SRR9220275.asm1 (Gibbons-Lab/2021_microbiome_course_data): Pyruvate metabolism
Organism: an organism or community that the file does not name
23 reactions and 37 genes.
The model file names no subsystems; reactions are grouped by the subsystem or pathway that their identifiers have in BiGG, VMH, KEGG or MetaCyc, so a group may be only a fragment of its pathway.

1. AADb
   Acetate + ATP <-> Acetyl-adenylate + Diphosphate  (cytosol)
   Genes: k141_39_273

2. AADa
   Acetyl-adenylate + Coenzyme A <-> Acetyl-CoA + AMP  (cytosol)
   Genes: k141_39_273

3. Acetaldehyde dehydrogenase (acetylating) (ACALD), EC 1.2.1.10
   Acetaldehyde + Coenzyme A + Nicotinamide adenine dinucleotide <-> Acetyl-CoA + H+ + Nicotinamide adenine dinucleotide - reduced  (cytosol)
   Genes: k141_26_184 or k141_66_43 or k141_83_72

4. Phosphotransacetylase (PTAr), EC 2.3.1.8
   Acetyl-CoA + Phosphate <-> Acetyl phosphate + Coenzyme A  (cytosol)
   Genes: k141_26_95

5. Acetate kinase (ACKr), EC 2.7.2.1, 2.7.2.15
   Acetate + ATP <-> Acetyl phosphate + ADP  (cytosol)
   Genes: k141_24_20 or k141_83_75

6. 2-alpha-Hydroxyethylthiamine diphosphate lipoamide (ACLS_d)
   Hydroxy ethyl Thiamin diphosphate + Lipoamide <-> S-Acetyldihydrolipoamide + Thiamine diphosphate  (cytosol)
   Genes: k141_70_55 or (k141_70_55 and k141_70_56)

7. Acetyl-CoA synthetase (ACS), EC 6.2.1.1
   Acetate + ATP + Coenzyme A -> Acetyl-CoA + AMP + Diphosphate  (cytosol)
   Genes: k141_39_273

8. Alcohol dehydrogenase (L-lactaldehyde) (ALCD22_L), EC 1.1.1.21, 1.1.1.6, 1.1.1.78
   L-Lactaldehyde + Nicotinamide adenine dinucleotide <-> H+ + Methylglyoxal + Nicotinamide adenine dinucleotide - reduced  (cytosol)
   Genes: k141_43_29

9. MLG
   Reduced glutathione + H+ + Methylglyoxal -> S-lactoyl-glutathione  (cytosol)
   Genes: k141_43_26

10. SLGH
   H2O + S-lactoyl-glutathione -> Reduced glutathione + 2 H+ + D-Lactate  (cytosol)
   Genes: k141_70_19

11. D-Lactaldehyde NAD+ oxidoreductase (glutathione-formylating) (LALDO)
   Reduced glutathione + D-Lactaldehyde + Nicotinamide adenine dinucleotide <-> H+ + (R)-S-Lactoylglutathione + Nicotinamide adenine dinucleotide - reduced  (cytosol)
   Genes: k141_43_29

12. D-lactate dehydrogenase (LDH_D), EC 1.1.1.28
   D-Lactate + Nicotinamide adenine dinucleotide <-> H+ + Nicotinamide adenine dinucleotide - reduced + Pyruvate  (cytosol)
   Genes: k141_24_134

13. Pyruvate formate lyase (PFL), EC 2.3.1.54
   Coenzyme A + Pyruvate -> Acetyl-CoA + Formate  (cytosol)
   Genes: k141_69_20 or k141_69_21 or (k141_69_20 and k141_69_21)

14. Pyruvate flavodoxin oxidoreductase (PFOR), EC 1.2.7.-, 1.2.7.1
   Coenzyme A + Flavodoxin (oxidized) - obsolete + H+ + Pyruvate -> Acetyl-CoA + CO2 + Flavodoxin (reduced) - obsolete  (cytosol)
   Genes: k141_45_56

15. Pyruvate oxidase (PYROX_1)
   H+ + O2 + Phosphate + Pyruvate -> Acetyl phosphate + CO2 + Hydrogen peroxide  (cytosol)
   Genes: k141_75_65

16. Lactate racemase (LacR), EC 5.1.2.1
   L-Lactate <-> D-Lactate  (cytosol)
   Genes: k141_34_93

17. PANO
   H2O + Methylglyoxal + Nicotinamide adenine dinucleotide -> 2 H+ + Nicotinamide adenine dinucleotide - reduced + Pyruvate  (cytosol)
   Genes: k141_43_72

18. Aldose reductase (acetol) (ALR3)
   Acetol cytosol + H+ + Nicotinamide adenine dinucleotide phosphate - reduced -> (S)-Propane-1,2-diol + Nicotinamide adenine dinucleotide phosphate  (cytosol)
   Genes: k141_18_87 or k141_24_37 or k141_26_193 or k141_79_132 or k141_79_47

19. Sodium transport out via ABC system (NAabcO), EC 3.6.3.15, 3.6.3.7
   ATP [cytosol] + H2O [cytosol] + Sodium [cytosol] -> ADP [cytosol] + H+ [cytosol] + Sodium [extracellular space] + Phosphate [cytosol]
   Genes: k141_26_67 or (k141_26_10 and k141_26_13 and k141_26_7 and k141_26_8 and k141_26_9)

20. Oxaloacetate decarboxylase (OAADC), EC 1.1.1.38, 1.1.1.40, 4.1.1.3
   H+ + Oxaloacetate -> CO2 + Pyruvate  (cytosol)
   Genes: k141_51_32 and k141_51_39

21. Oxaloacetate decarboxylase sodium pump (OAADCS)
   H+ [cytosol] + 2 Sodium [cytosol] + Oxaloacetate [cytosol] -> CO2 [cytosol] + 2 Sodium [periplasm] + Pyruvate [cytosol]
   Genes: k141_51_32 and k141_51_39

22. Alcohol dehydrogenase  reverse rxn  acetaldehyde   ethanol (ALCD2ir), EC 1.1.1.1, 1.1.1.71
   Acetaldehyde + H+ + Nicotinamide adenine dinucleotide - reduced <-> Ethanol + Nicotinamide adenine dinucleotide  (cytosol)
   Genes: k141_18_75 or k141_26_79 or k141_43_29

23. Alcohol dehydrogenase (ethanol) (ALCD2x), EC 1.1.1.1, 1.1.1.71
   Ethanol + Nicotinamide adenine dinucleotide <-> Acetaldehyde + H+ + Nicotinamide adenine dinucleotide - reduced  (cytosol)
   Genes: k141_24_64 or k141_26_193 or k141_43_29 or k141_4_15 or k141_54_26 or k141_66_43